Citrate cycle (TCA cycle) in Ammonifex degensii KC4
Subsystem of KBase model GCF_000024605.1, a genome-scale metabolic model of Ammonifex degensii KC4. It holds 5 reactions and 4 genes.
The model file names no subsystems; reactions are grouped by the subsystem or pathway that their identifiers have in BiGG, VMH, KEGG or MetaCyc, so a group may be only a fragment of its pathway.

reaction | equation | compartment | EC | gene rule | PMID
rxn00505_c0: Isocitrate:NAD+ oxidoreductase (decarboxylating) | NAD + Isocitrate → NADH + CO2 + 2-Oxoglutarate | cytosol | 1.1.1.286, 1.1.1.41 | ADEG_RS05580 | -
rxn00799_c0: (S)-malate hydro-lyase (fumarate-forming) | L-Malate ⇌ H2O + Fumarate | cytosol | 4.2.1.2 | ADEG_RS01530 and ADEG_RS01520 | -
rxn01388_c0: isocitrate hydro-lyase (cis-aconitate-forming) | Isocitrate ⇌ H2O + cis-Aconitate | cytosol | 4.2.1.3 | ADEG_RS05575 | -
rxn00974_c0: citrate hydro-lyase (cis-aconitate-forming) | Citrate ⇌ H2O + cis-Aconitate | cytosol | 4.2.1.3, 4.2.1.4 | ADEG_RS05575 | -
rxn00285_c0: Succinate:CoA ligase (ADP-forming) | ATP + CoA + Succinate → ADP + Phosphate + Succinyl-CoA | cytosol | 6.2.1.5 | - | -

Genes: ADEG_RS05580, ADEG_RS01530, ADEG_RS01520, ADEG_RS05575